One subsystem of TRUNC_050 (petemeng/metagenomics-best-practices), a genome-scale metabolic model of an organism or community that the file does not name: 20 reactions and 11 genes.

1. (S)-malate:NAD+ oxidoreductase, EC 1.1.1.37
   NAD + L-Malate ⇌ H+ + NADH + Oxaloacetate  (cytosol)
   Genes: TRUNC_050__k141_49171_18

2. L-Aspartate:2-oxoglutarate aminotransferase, EC 2.6.1.1, 2.6.1.57, 2.6.1.27
   2-Oxoglutarate + L-Aspartate ⇌ L-Glutamate + Oxaloacetate  (cytosol)
   Genes: TRUNC_050__k141_49171_5 or TRUNC_050__k141_55353_4

3. L-Phenylalanine:2-oxoglutarate aminotransferase, EC 2.6.1.1, 2.6.1.57, 2.6.1.27
   2-Oxoglutarate + L-Phenylalanine ⇌ L-Glutamate + Phenylpyruvate  (cytosol)
   Genes: TRUNC_050__k141_49171_5 or TRUNC_050__k141_55353_4

4. L-Tyrosine:2-oxoglutarate aminotransferase, EC 2.6.1.1, 2.6.1.57, 2.6.1.27
   2-Oxoglutarate + L-Tyrosine ⇌ L-Glutamate + p-hydroxyphenylpyruvate  (cytosol)
   Genes: TRUNC_050__k141_49171_5 or TRUNC_050__k141_55353_4

5. L-Cysteine:2-oxoglutarate aminotransferase, EC 2.6.1.1, 2.6.1.57, 2.6.1.27
   2-Oxoglutarate + L-Cysteine ⇌ L-Glutamate + Mercaptopyruvate  (cytosol)
   Genes: TRUNC_050__k141_49171_5 or TRUNC_050__k141_55353_4

6. L-Cysteate:2-oxoglutarate aminotransferase, EC 2.6.1.1, 2.6.1.57, 2.6.1.27
   2-Oxoglutarate + L-Cysteate ⇌ L-Glutamate + 3-Sulfopyruvate  (cytosol)
   Genes: TRUNC_050__k141_49171_5 or TRUNC_050__k141_55353_4

7. 3-Sulfino-L-alanine:2-oxoglutarate aminotransferase, EC 2.6.1.1, 2.6.1.57, 2.6.1.27
   2-Oxoglutarate + 3-Sulfinoalanine ⇌ L-Glutamate + 3-Sulfinopyruvate  (cytosol)
   Genes: TRUNC_050__k141_49171_5 or TRUNC_050__k141_55353_4

8. L-erythro-4-Hydroxyglutamate:2-oxoglutarate aminotransferase, EC 2.6.1.1, 2.6.1.57, 2.6.1.27
   2-Oxoglutarate + (2S,4R)-2-amino-4-hydroxypentanedioate ⇌ L-Glutamate + (2R)-2-hydroxy-4-oxopentanedioate  (cytosol)
   Genes: TRUNC_050__k141_49171_5 or TRUNC_050__k141_55353_4

9. (S)-malate hydro-lyase (fumarate-forming), EC 4.2.1.2
   L-Malate ⇌ H2O + Fumarate  (cytosol)
   Genes: TRUNC_050__k141_22112_12

10. fumarate reductase, EC 1.3.5.1
   Fumarate + Menaquinol 8 → Succinate + Menaquinone 8  (cytosol)
   Genes: TRUNC_050__k141_16170_11

11. Succinate:CoA ligase (ADP-forming), EC 6.2.1.5
   ATP + CoA + Succinate ⇌ ADP + Phosphate + Succinyl-CoA  (cytosol)
   Genes: (TRUNC_050__k141_13458_22 or TRUNC_050__k141_20443_88) and (TRUNC_050__k141_13458_23 or TRUNC_050__k141_20443_89)

12. fumarate reductase complex (i.e. FRD, involved in anaerobic respiration, repressed in aerobic respiration), EC 1.3.5.1
   Succinate + Ubiquinone-8 → Fumarate + Ubiquinol-8  (cytosol)
   Genes: TRUNC_050__k141_16170_11

13. fumarate reductase, EC 1.3.5.1
   Fumarate + 2-Demethylmenaquinol 8 → Succinate + 2-Demethylmenaquinone 8  (cytosol)
   Genes: TRUNC_050__k141_16170_11

14. Succinic dehydrogenase, EC 1.3.5.1
   Succinate + Ubiquinone-6 → Fumarate + Ubiquinol-6  (cytosol)
   Genes: TRUNC_050__k141_16170_11

15. fumarate reductase, EC 1.3.5.1
   Fumarate + Menaquinol6 → Succinate + Menaquinone6  (cytosol)
   Genes: TRUNC_050__k141_16170_11

16. succinate dehydrogenase (menaquinol 7:0 proton), EC 1.3.5.1
   Fumarate [cytosol] + mql7 [extracellular space] ⇌ Succinate [cytosol] + Menaquinone 7 [extracellular space]
   Genes: TRUNC_050__k141_16170_11

17. succinate dehydrogenase (methylmenaquinol 7: 0proton), EC 1.3.5.1
   Fumarate [cytosol] + methymenaquinol 7 [extracellular space] → Succinate [cytosol] + methylmenaquinone 7 [extracellular space]
   Genes: TRUNC_050__k141_16170_11

18. Itaconate:CoA ligase (ADP-forming), EC 6.2.1.5
   H+ + ATP + CoA + Itaconate ⇌ ADP + Phosphate + Itaconyl-CoA  (cytosol)
   Genes: (TRUNC_050__k141_13458_22 or TRUNC_050__k141_20443_88) and (TRUNC_050__k141_13458_23 or TRUNC_050__k141_20443_89)

19. 3-(3,5-Diiodo-4-hydroxyphenyl)lactate:NAD+ oxidoreductase, EC 1.1.1.37
   NAD + 3-(3,5-Diiodo-4-hydroxyphenyl)lactate ⇌ H+ + NADH + 3,5-Diiodo-4-hydroxyphenylpyruvate  (cytosol)
   Genes: TRUNC_050__k141_49171_18

20. 2-Oxoglutarate dehydrogenase complex, EC 1.8.1.4
   NAD + CoA + 2-Oxoglutarate → CO2 + NADH + Succinyl-CoA  (cytosol)
   Genes: TRUNC_050__k141_22112_46 or TRUNC_050__k141_38696_35

Subsystem: TCA cycle VIII (Chlamydia)